One subsystem of Leptospira_interrogans_serovar_Lai_str._56601_SEED_model (yw595/SEED), a genome-scale metabolic model of Leptospira interrogans serovar Lai str. 56601: 4 reactions and 7 genes.

- Glucose-1-phosphate + TTP <-> PPi + dTDPglucose in the cytosol. dTTP:alpha-D-glucose-1-phosphate thymidylyltransferase (EC 2.7.7.33), encoded by (peg.1662) or (peg.3801).
- dTDPglucose -> H2O + dTDP-4-oxo-6-deoxy-D-glucose in the cytosol. dTDPglucose 4,6-hydro-lyase (EC 4.2.1.46), encoded by (peg.1661) or (peg.51).
- dTDP-4-oxo-6-deoxy-D-glucose <-> dTDP-4-oxo-L-rhamnose in the cytosol. dTDP-4-dehydro-6-deoxy-D-glucose 3,5-epimerase (EC 5.1.3.13), encoded by (peg.1633) or (peg.1659).
- NADP + dTDP-rhamnose <-> NADPH + H+ + dTDP-4-oxo-L-rhamnose in the cytosol. dTDP-6-deoxy-L-mannose:NADP+ 4-oxidoreductase (EC 1.1.1.133), encoded by peg.1660.

Genes: peg.1662, peg.3801, peg.1633, peg.1659, peg.1661, peg.51, peg.1660

Subsystem: dTDP-rhamnose synthesis